Tyrosine metabolism in Enterococcus durans FB129 CNAB 4
Subsystem of AGORA2 Enterococcus durans FB129 CNAB 4, a genome-scale metabolic model of Enterococcus durans FB129 CNAB 4, version 2.01. It holds 5 reactions and 9 genes.

1. 3-Hydroxy-L-Tyrosine Carboxy-Lyase, EC 4.1.1.28
   L-dopa + proton -> Carbon dioxide + Dopamine  (cytosol)
   Genes: 883162.3.2034.peg or 883162.3.2099.peg

2. prephenate dehydrogenase, EC 1.3.1.12
   Nicotinamide adenine dinucleotide + Prephenate -> 3-(4-hydroxyphenyl)pyruvate + Carbon dioxide + Nicotinamide adenine dinucleotide - reduced  (cytosol)
   Genes: 883162.3.1176_15.peg

3. Tyrosine Transaminase, EC 2.6.1.1, 2.6.1.5, 2.6.1.57, 2.6.1.9
   2-Oxoglutarate + L-tyrosine <-> 3-(4-hydroxyphenyl)pyruvate + L-glutamate  (cytosol)
   Genes: 883162.3.1405_21.peg or 883162.3.1548_21.peg or 883162.3.2171_18.peg or 883162.3.2240_21.peg or 883162.3.665_21.peg

4. PrephenateNADP+ oxidoreductase(decarboxylating), EC 1.3.1.13
   Nicotinamide adenine dinucleotide phosphate + Prephenate -> 3-(4-hydroxyphenyl)pyruvate + Carbon dioxide + Nicotinamide adenine dinucleotide phosphate - reduced  (cytosol)
   Genes: HMPREF9307_RS08965

5. L-Tyrosine Carboxy-Lyase, EC 4.1.1.25, 4.1.1.28
   proton + L-tyrosine -> Carbon dioxide + Tyramine  (cytosol)
   Genes: 883162.3.2034.peg or 883162.3.2099.peg

Genes: 883162.3.2034.peg, 883162.3.2099.peg, 883162.3.1176_15.peg, HMPREF9307_RS08965, 883162.3.1405_21.peg, 883162.3.1548_21.peg, 883162.3.2171_18.peg, 883162.3.2240_21.peg, 883162.3.665_21.peg